Glyoxylate and dicarboxylate metabolism in Alistipes senegalensis
Subsystem of 1288121.0 (lanl/friendlyNets), a genome-scale metabolic model of Alistipes senegalensis. It holds 3 reactions and 4 genes.
The model file names no subsystems; reactions are grouped by the subsystem or pathway that their identifiers have in BiGG, VMH, KEGG or MetaCyc, so a group may be only a fragment of its pathway.

- 2 H2O + O2 -> 2 H2O2 in the cytosol. hydrogen-peroxide:hydrogen-peroxide oxidoreductase (EC 1.11.1.21, 1.11.1.6), encoded by UEA86969.1.
- 4-Hydroxy-2-oxoglutarate <-> Pyruvate + Glyoxalate in the cytosol. 4-hydroxy-2-oxoglutarate glyoxylate-lyase (pyruvate-forming) (EC 4.1.3.16, 4.1.3.42), encoded by UEA87671.1 and UEA87671.1.
- 2-Phosphoglycolate + H2O -> Glycolate + Phosphate in the cytosol. 2-Phosphoglycolate phosphohydrolase (EC 3.1.3.18), encoded by UEA88345.1 or UEA86513.1.

Genes: UEA86969.1, UEA87671.1, UEA88345.1, UEA86513.1